10-trans-heptadecenoyl-CoA degradation (reductase-dependent, yeast) in an organism or community that the file does not name
Subsystem of filtered-Reactions.tbl (DriesClose/Validation-PaRMMoSaHN), a genome-scale metabolic model of an organism or community that the file does not name. It holds 19 reactions and 2 genes.

1. Succinyl-CoA:acetyl-CoA C-acyltransferase (rxn00598_c0), EC 2.3.1.9, 2.3.1.16
   CoA + 3-Oxoadipyl-CoA → Acetyl-CoA + Succinyl-CoA  (cytosol)
   Genes: KDHFCO_04870 or KDHFCO_10185

2. acetyl-CoA:propanoyl-CoA 2-C-acetyltransferase (rxn00676_c0), EC 2.3.1.9, 2.3.1.16
   Acetyl-CoA + Propionyl-CoA ⇌ CoA + 2-Methylacetoacetyl-CoA  (cytosol)
   Genes: KDHFCO_04870 or KDHFCO_10185

3. butanoyl-CoA:acetyl-CoA C-butanoyltransferase (rxn00874_c0), EC 2.3.1.9, 2.3.1.16
   Acetyl-CoA + Butyryl-CoA ⇌ CoA + 3-Oxohexanoyl-CoA  (cytosol)
   Genes: KDHFCO_04870 or KDHFCO_10185

4. Octanoyl-CoA:acetyl-CoA C-acyltransferase (rxn02680_c0), EC 2.3.1.9, 2.3.1.16
   Acetyl-CoA + Octanoyl-CoA ⇌ CoA + 3-Oxodecanoyl-CoA  (cytosol)
   Genes: KDHFCO_04870 or KDHFCO_10185

5. myristoyl-CoA:acetylCoA C-myristoyltransferase (rxn02804_c0), EC 2.3.1.9, 2.3.1.16
   Acetyl-CoA + Myristoyl-CoA ⇌ CoA + 3-Oxopalmitoyl-CoA  (cytosol)
   Genes: KDHFCO_04870 or KDHFCO_10185

6. Decanoyl-CoA:acetyl-CoA C-acyltransferase (rxn03243_c0), EC 2.3.1.9, 2.3.1.16
   Acetyl-CoA + Decanoyl-CoA ⇌ CoA + 3-Oxododecanoyl-CoA  (cytosol)
   Genes: KDHFCO_04870 or KDHFCO_10185

7. Hexanoyl-CoA:acetyl-CoA C-acyltransferase (rxn03248_c0), EC 2.3.1.9, 2.3.1.16
   Acetyl-CoA + Hexanoyl-CoA ⇌ CoA + 3-Oxooctanoyl-CoA  (cytosol)
   Genes: KDHFCO_04870 or KDHFCO_10185

8. rxn03796 (rxn03796_c0), EC 2.3.1.9, 2.3.1.16
   CoA + Benzoyl acetyl-CoA ⇌ H+ + Acetyl-CoA + Benzoyl-CoA  (cytosol)
   Genes: KDHFCO_04870 or KDHFCO_10185

9. Acyl-CoA:acetyl-CoA C-acyltransferase (rxn05831_c0), EC 2.3.1.9, 2.3.1.16
   Acetyl-CoA + Acyl-CoA ⇌ CoA + 3-Oxoacyl-CoA  (cytosol)
   Genes: KDHFCO_04870 or KDHFCO_10185

10. Lauroyl-CoA:acetyl-CoA C-acyltransferase (rxn06510_c0), EC 2.3.1.9, 2.3.1.16
   Acetyl-CoA + Lauroyl-CoA ⇌ CoA + 3-Oxotetradecanoyl-CoA  (cytosol)
   Genes: KDHFCO_04870 or KDHFCO_10185

11. rxn07681 (rxn07681_c0), EC 2.3.1.9, 2.3.1.16
   Acetyl-CoA + OPC6-CoA ⇌ CoA + 3-Oxo-OPC8-CoA  (cytosol)
   Genes: KDHFCO_04870 or KDHFCO_10185

12. rxn07685 (rxn07685_c0), EC 2.3.1.9, 2.3.1.16
   Acetyl-CoA + OPC4-CoA ⇌ CoA + 3-Oxo-OPC6-CoA  (cytosol)
   Genes: KDHFCO_04870 or KDHFCO_10185

13. rxn07689 (rxn07689_c0), EC 2.3.1.9, 2.3.1.16
   Acetyl-CoA + (+)-7-Isojasmonic acid CoA ⇌ CoA + 3-Oxo-OPC4-CoA  (cytosol)
   Genes: KDHFCO_04870 or KDHFCO_10185

14. rxn07727 (rxn07727_c0), EC 2.3.1.9, 2.3.1.16
   Acetyl-CoA + (4Z,7Z,10Z,13Z,16Z,19Z)-Docosahexaenoyl-CoA ⇌ CoA + (6Z,9Z,12Z,15Z,18Z,21Z)-3-Oxotetracosahexa-6,9,12,15,18,21-enoyl-CoA  (cytosol)
   Genes: KDHFCO_04870 or KDHFCO_10185

15. rxn07743 (rxn07743_c0), EC 2.3.1.9, 2.3.1.16
   Acetyl-CoA + (4Z,7Z,10Z,13Z,16Z)-Docosapentaenoyl-CoA ⇌ CoA + (6Z,9Z,12Z,15Z,18Z)-3-Oxotetracosapenta-6,9,12,15,18-enoyl-CoA  (cytosol)
   Genes: KDHFCO_04870 or KDHFCO_10185

16. 7-methyl-3-oxo-6-octenoyl-CoA:acetyl-CoA C-acyltransferase (rxn07880_c0), EC 2.3.1.9, 2.3.1.16
   CoA + 7-Methyl-3-oxo-6-octenoyl-CoA ⇌ Acetyl-CoA + 5-Methylhex-4-enoyl-CoA  (cytosol)
   Genes: KDHFCO_04870 or KDHFCO_10185

17. 3-methylcrotonyl-CoA:acetyl-CoA C-acyltransferase (rxn07884_c0), EC 2.3.1.9, 2.3.1.16
   CoA + 5-Methyl-3-oxo-4-hexenoyl-CoA ⇌ H+ + Acetyl-CoA + Dimethylacryloyl-CoA  (cytosol)
   Genes: KDHFCO_04870 or KDHFCO_10185

18. acetyl-CoA C-acyltransferase, putative / 3-ketoacyl-CoA thiolase, putative (rxn03288_c0), EC 2.3.1.9, 2.3.1.16
   CoA + 3alpha,7alpha-Dihydroxy-5beta-24-oxocholestanoyl-CoA → Propionyl-CoA + Chenodeoxyglycocholoyl-CoA  (cytosol)
   Genes: KDHFCO_04870 or KDHFCO_10185

19. 3-ketoacyl-CoA thiolase (rxn08767_c0), EC 2.3.1.9, 2.3.1.16
   CoA + 3-Oxostearoyl-CoA → H+ + Acetyl-CoA + Palmitoyl-CoA  (cytosol)
   Genes: KDHFCO_04870 or KDHFCO_10185

Genes: KDHFCO_04870, KDHFCO_10185